Vitamin B6 metabolism in Streptococcus agalactiae 2603V/R
Subsystem of KBase model GCF_000007265.1, a genome-scale metabolic model of Streptococcus agalactiae 2603V/R. It holds 3 reactions and 2 genes.
The model file names no subsystems; reactions are grouped by the subsystem or pathway that their identifiers have in BiGG, VMH, KEGG or MetaCyc, so a group may be only a fragment of its pathway.

1. D-erythrose 4-phosphate:NAD+ oxidoreductase, EC 1.2.1.72
   H2O + NAD + D-Erythrose4-phosphate => NADH + 2 H+ + 4-Phosphoerythronate  (cytosol)
   Genes: SAG1768

2. O-Phospho-4-hydroxy-L-threonine phospho-lyase (adding water), EC 4.2.3.1
   H2O + 4-(Phosphonooxy)-threonine => Phosphate + 4-Hydroxy-L-threonine  (cytosol)
   Genes: SAG0055

3. Pyridoxal 5-phosphate synthase
   L-Glutamine + Glyceraldehyde3-phosphate + D-Ribulose5-phosphate => 3 H2O + Phosphate + Pyridoxal phosphate + L-Glutamate + H+  (cytosol)